Arginine and proline metabolism in Streptomyces lydicus
Subsystem of KBase model GCF_001729485.1, a genome-scale metabolic model of Streptomyces lydicus. It holds 27 reactions and 37 genes.
The model file names no subsystems; reactions are grouped by the subsystem or pathway that their identifiers have in BiGG, VMH, KEGG or MetaCyc, so a group may be only a fragment of its pathway.

1. trans-4-Hydroxy-L-proline 2-epimerase, EC 5.1.1.8
   trans-4-Hydroxy-L-proline <-> cis-4-Hydroxy-D-proline  (cytosol)
   Genes: SL103_RS15105

2. cis-4-Hydroxy-D-proline:oxygen oxidoreductase (deaminating), EC 1.4.3.3
   O2 + cis-4-Hydroxy-D-proline -> H2O2 + H+ + 1-Pyrroline-4-hydroxy-2-carboxylate  (cytosol)
   Genes: SL103_RS15085

3. 1-Pyrroline-4-hydroxy-2-carboxylate aminohydrolase (decyclizing), EC 3.5.4.22
   NH3 + 2,5-Dioxopentanoate -> H2O + H+ + 1-Pyrroline-4-hydroxy-2-carboxylate  (cytosol)
   Genes: SL103_RS15100

4. L-Arginine iminohydrolase, EC 3.5.3.6
   H2O + L-Arginine -> NH3 + Citrulline  (cytosol)
   Genes: SL103_RS26380

5. D-Proline:oxygen oxidoreductase (deaminating), EC 1.4.3.3
   O2 + D-Proline -> H2O2 + H+ + 1-Pyrroline-2-carboxylate  (cytosol)
   Genes: SL103_RS15085

6. N2-Acetyl-L-ornithine:2-oxoglutarate aminotransferase, EC 2.6.1.11
   2-Oxoglutarate + N-Acetylornithine <-> L-Glutamate + 2-Acetamido-5-oxopentanoate  (cytosol)
   Genes: SL103_RS11635

7. ATP:L-glutamate 5-phosphotransferase, EC 2.7.2.11
   ATP + L-Glutamate <-> ADP + L-Glutamyl 5-phosphate  (cytosol)
   Genes: SL103_RS06125

8. L-glutamate-5-semialdehyde:NADP+ 5-oxidoreductase (phosphorylating), EC 1.2.1.41
   NADPH + H+ + L-Glutamyl 5-phosphate -> NADP + Phosphate + L-Glutamate5-semialdehyde  (cytosol)
   Genes: SL103_RS06135

9. L-glutamate 5-semialdehyde dehydratase (spontaneous)
   L-Glutamate5-semialdehyde -> H2O + H+ + 1-Pyrroline-5-carboxylate  (cytosol)

10. Proline dehydrogenase, EC 1.5.99.8
   FAD + L-Proline <-> FADH2 + 1-Pyrroline-5-carboxylate  (cytosol)
   Genes: SL103_RS28270

11. L-Proline:NADP+ 5-oxidoreductase, EC 1.5.1.2
   NADP + L-Proline <-> NADPH + 2 H+ + 1-Pyrroline-5-carboxylate  (cytosol)
   Genes: SL103_RS33040

12. L-Proline:NAD+ 5-oxidoreductase, EC 1.5.1.2
   NAD + L-Proline <-> NADH + 2 H+ + 1-Pyrroline-5-carboxylate  (cytosol)
   Genes: SL103_RS33040

13. L-Ornithine:2-oxo-acid aminotransferase, EC 2.6.1.13
   2-Oxoglutarate + Ornithine <-> L-Glutamate + L-Glutamate5-semialdehyde  (cytosol)
   Genes: SL103_RS31485 and SL103_RS34405

14. Acetyl-CoA:L-glutamate N-acetyltransferase, EC 2.3.1.1
   Acetyl-CoA + L-Glutamate -> CoA + H+ + N-Acetyl-L-glutamate  (cytosol)
   Genes: SL103_RS11625

15. N2-Acetyl-L-ornithine:L-glutamate N-acetyltransferase, EC 2.3.1.35
   L-Glutamate + N-Acetylornithine <-> Ornithine + N-Acetyl-L-glutamate  (cytosol)
   Genes: SL103_RS11625

16. L-ornithine ammonia-lyase (cyclizing; L-proline-forming), EC 4.3.1.12
   Ornithine -> NH3 + L-Proline  (cytosol)
   Genes: SL103_RS22560 and SL103_RS19770 and SL103_RS06900

17. Carbamoyl-phosphate:L-ornithine carbamoyltransferase, EC 2.1.3.3
   Ornithine + Carbamoylphosphate -> Phosphate + H+ + Citrulline  (cytosol)
   Genes: SL103_RS26375

18. L-ornithine carboxy-lyase (putrescine-forming), EC 4.1.1.17
   Ornithine + H+ -> CO2 + Putrescine  (cytosol)

19. ATP:N-acetyl-L-glutamate 5-phosphotransferase, EC 2.7.2.8
   ATP + N-Acetyl-L-glutamate <-> ADP + n-acetylglutamyl-phosphate  (cytosol)
   Genes: SL103_RS11630

20. N-acetyl-L-glutamate-5-semialdehyde:NADP+ 5-oxidoreductase (phosphrylating), EC 1.2.1.38
   NADPH + H+ + n-acetylglutamyl-phosphate -> NADP + Phosphate + 2-Acetamido-5-oxopentanoate  (cytosol)
   Genes: SL103_RS03075 and SL103_RS11620

21. L-Glutamate 5-semialdehyde:NAD+ oxidoreductase, EC 1.2.1.88, 1.5.1.12
   H2O + NAD + L-Glutamate5-semialdehyde -> NADH + L-Glutamate + 2 H+  (cytosol)
   Genes: SL103_RS28265

22. 4-Guanidinobutanamide amidohydrolase, EC 3.5.1.4
   H2O + 4-Guanidinobutanamide -> NH3 + 4-Guanidinobutanoate  (cytosol)
   Genes: SL103_RS14865 and SL103_RS24490

23. trans-4-Hydroxy-L-proline:(acceptor) oxidoreductase, EC 1.5.-.-
   FAD + trans-4-Hydroxy-L-proline <-> FADH2 + 3-Hydroxy-L-1-pyrroline-5-carboxylate  (cytosol)
   Genes: SL103_RS28270

24. 4-Aminobutyraldehyde:NAD+ oxidoreductase, EC 1.2.1.3
   H2O + NADP + 4-Aminobutanal -> NADPH + 2 H+ + GABA  (cytosol)
   Genes: SL103_RS10820 and SL103_RS07570 and SL103_RS31835 and SL103_RS21545 and SL103_RS16745 and SL103_RS31135 and SL103_RS00670 and SL103_RS02800 and SL103_RS31140

25. 4-aminobutanal:NAD+ 1-oxidoreductase, EC 1.2.1.-, 1.2.1.19, 1.2.1.3
   H2O + NAD + 4-Aminobutanal -> NADH + 2 H+ + GABA  (cytosol)
   Genes: (SL103_RS10820 and SL103_RS07570 and SL103_RS31835 and SL103_RS21545 and SL103_RS16745 and SL103_RS31135 and SL103_RS00670 and SL103_RS02800 and SL103_RS31140) or (SL103_RS27685 and SL103_RS18430 and SL103_RS27705)

26. Urea-1-carboxylate amidohydrolase, EC 3.5.1.54
   H2O + 3 H+ + Allophanate -> 2 CO2 + 2 NH3  (cytosol)
   Genes: SL103_RS13550 and SL103_RS13555

27. Agmatine iminohydrolase, EC 3.5.3.12
   H2O + Agmatine -> NH3 + N-Carbamoylputrescine  (cytosol)
   Genes: SL103_RS28225